# Biosynthesis of nucleotide sugars - Paraburkholderia graminis
KEGG pathway pgp01250
Organism: Paraburkholderia graminis (Prokaryotes > Bacteria > Betaproteobacteria > Paraburkholderia)
Derived from the reference map by orthology, which does not show that the pathway is active here.
Class: Pathway map

## UDP-MurNAc biosynthesis, Fru-6P => UDP-MurNAc (module M00995, complete in this genome)
Step 1: D-Fructose 6-phosphate => D-Glucosamine 6-phosphate. L-Glutamine + D-Fructose 6-phosphate <=> L-Glutamate + D-Glucosamine 6-phosphate (R00768, EC 2.6.1.16). Catalysed by glutamine---fructose-6-phosphate transaminase (isomerizing): CUJ91_01790, glmS (CUJ91_16895), glmS (CUJ91_22420), glmS (CUJ91_33715).
Step 2: D-Glucosamine 6-phosphate => alpha-D-Glucosamine 1-phosphate. alpha-D-Glucosamine 1-phosphate <=> D-Glucosamine 6-phosphate (R02060, EC 5.4.2.10). Catalysed by phosphoglucosamine mutase: CUJ91_12725.
Step 3: alpha-D-Glucosamine 1-phosphate => N-Acetyl-alpha-D-glucosamine 1-phosphate. Acetyl-CoA + alpha-D-Glucosamine 1-phosphate <=> CoA + N-Acetyl-alpha-D-glucosamine 1-phosphate (R05332, EC 2.3.1.157). Catalysed by bifunctional UDP-N-acetylglucosamine pyrophosphorylase / glucosamine-1-phosphate N-acetyltransferase: glmU (CUJ91_16900).
Step 4: N-Acetyl-alpha-D-glucosamine 1-phosphate => UDP-N-acetyl-alpha-D-glucosamine. UTP + N-Acetyl-alpha-D-glucosamine 1-phosphate <=> Diphosphate + UDP-N-acetyl-alpha-D-glucosamine (R00416, EC 2.7.7.23). Catalysed by bifunctional UDP-N-acetylglucosamine pyrophosphorylase / glucosamine-1-phosphate N-acetyltransferase: glmU.
Step 5: UDP-N-acetyl-alpha-D-glucosamine => UDP-N-acetyl-3-(1-carboxyvinyl)-D-glucosamine. Phosphoenolpyruvate + UDP-N-acetyl-alpha-D-glucosamine <=> UDP-N-acetyl-3-(1-carboxyvinyl)-D-glucosamine + Orthophosphate (R00660, EC 2.5.1.7). Catalysed by UDP-N-acetylglucosamine 1-carboxyvinyltransferase: murA (CUJ91_16195).
Step 6: UDP-N-acetyl-3-(1-carboxyvinyl)-D-glucosamine => UDP-N-acetylmuramate. UDP-N-acetylmuramate + NAD+ <=> UDP-N-acetyl-3-(1-carboxyvinyl)-D-glucosamine + NADH + H+ (R03191, EC 1.3.1.98). Catalysed by UDP-N-acetylmuramate dehydrogenase: CUJ91_14430. Alternatively: UDP-N-acetylmuramate + NADP+ <=> UDP-N-acetyl-3-(1-carboxyvinyl)-D-glucosamine + NADPH + H+ (R03192, EC 1.3.1.98). Catalysed by UDP-N-acetylmuramate dehydrogenase: CUJ91_14430.

## ADP-LDmanHep biosynthesis, sedoheptulose-7P => ADP-LDmanHep (module M00064, complete in this genome)
Step 1: Sedoheptulose 7-phosphate <=> D-glycero-beta-D-manno-Heptose 7-phosphate (R05645, EC 5.3.1.28). Catalysed by D-sedoheptulose 7-phosphate isomerase: CUJ91_01030.
Step 2: D-glycero-beta-D-manno-Heptose 7-phosphate => D-glycero-beta-D-manno-Heptose 1,7-bisphosphate. ATP + D-glycero-beta-D-manno-Heptose 7-phosphate <=> ADP + D-glycero-beta-D-manno-Heptose 1,7-bisphosphate (R05646, EC 2.7.1.167). Catalysed by D-glycero-beta-D-manno-heptose-7-phosphate kinase: rfaE1 (CUJ91_13395).
Step 3: D-glycero-beta-D-manno-Heptose 1,7-bisphosphate => D-glycero-beta-D-manno-Heptose 1-phosphate. D-glycero-beta-D-manno-Heptose 1,7-bisphosphate + H2O <=> D-glycero-beta-D-manno-Heptose 1-phosphate + Orthophosphate (R05647, EC 3.1.3.82). Catalysed by D-glycero-D-manno-heptose 1,7-bisphosphate phosphatase: CUJ91_02370, CUJ91_20280.
Step 4: D-glycero-beta-D-manno-Heptose 1-phosphate => ADP-D-glycero-beta-D-manno-heptose. ATP + D-glycero-beta-D-manno-Heptose 1-phosphate <=> Diphosphate + ADP-D-glycero-beta-D-manno-heptose (R05644, EC 2.7.7.70). Catalysed by D-glycero-beta-D-manno-heptose 1-phosphate adenylyltransferase: rfaE2 (CUJ91_01420).
Step 5: ADP-D-glycero-beta-D-manno-heptose <=> ADP-L-glycero-beta-D-manno-heptose (R05176, EC 5.1.3.20). Catalysed by ADP-L-glycero-D-manno-heptose 6-epimerase: rfaD (CUJ91_13390).

## CMP-KDO biosynthesis, ribulose-5P => CMP-KDO (module M00063, complete in this genome)
Step 1: D-Ribulose 5-phosphate => D-Arabinose 5-phosphate. D-Arabinose 5-phosphate <=> D-Ribulose 5-phosphate (R01530, EC 5.3.1.13). Catalysed by arabinose-5-phosphate isomerase: CUJ91_01955.
Step 2: D-Arabinose 5-phosphate => 3-Deoxy-D-manno-octulosonate 8-phosphate. 3-Deoxy-D-manno-octulosonate 8-phosphate + Orthophosphate <=> Phosphoenolpyruvate + D-Arabinose 5-phosphate + H2O (R03254, EC 2.5.1.55). Catalysed by 2-dehydro-3-deoxyphosphooctonate aldolase (KDO 8-P synthase): CUJ91_11540.
Step 3: 3-Deoxy-D-manno-octulosonate 8-phosphate => 3-Deoxy-D-manno-octulosonate. 3-Deoxy-D-manno-octulosonate 8-phosphate + H2O <=> 3-Deoxy-D-manno-octulosonate + Orthophosphate (R03350, EC 3.1.3.45). Catalysed by 3-deoxy-D-manno-octulosonate 8-phosphate phosphatase (KDO 8-P phosphatase): CUJ91_01950.
Step 4: 3-Deoxy-D-manno-octulosonate => CMP-3-deoxy-D-manno-octulosonate. CTP + 3-Deoxy-D-manno-octulosonate <=> Diphosphate + CMP-3-deoxy-D-manno-octulosonate (R03351, EC 2.7.7.38). Catalysed by 3-deoxy-manno-octulosonate cytidylyltransferase (CMP-KDO synthetase): CUJ91_14385.

## UDP-Glc biosynthesis, Glc => UDP-Glc (module M00549, complete in this genome)
Step 1: alpha-D-Glucose => alpha-D-Glucose 6-phosphate. ATP + alpha-D-Glucose <=> ADP + alpha-D-Glucose 6-phosphate (R01786, EC 2.7.1.2). Catalysed by glucokinase: CUJ91_04065. Alternatively: Polyphosphate + alpha-D-Glucose <=> Polyphosphate + alpha-D-Glucose 6-phosphate (R02189, EC 2.7.1.63). Catalysed by polyphosphate glucokinase: CUJ91_29715.
Step 2: alpha-D-Glucose 6-phosphate => D-Glucose 1-phosphate. D-Glucose 1-phosphate <=> alpha-D-Glucose 6-phosphate (R00959, EC 5.4.2.2). Catalysed by phosphomannomutase / phosphoglucomutase: CUJ91_03655.
Step 3: D-Glucose 1-phosphate => UDP-glucose. UTP + D-Glucose 1-phosphate <=> Diphosphate + UDP-glucose (R00289, EC 2.7.7.9). Catalysed by UTP--glucose-1-phosphate uridylyltransferase: galU (CUJ91_08840), galU (CUJ91_12450).

## dTDP-L-Rha biosynthesis, Glc-1P => dTDP-L-Rha (module M00793, complete in this genome)
Step 1: D-Glucose 1-phosphate => dTDP-glucose. dTTP + D-Glucose 1-phosphate <=> Diphosphate + dTDP-glucose (R02328, EC 2.7.7.24). Catalysed by glucose-1-phosphate thymidylyltransferase: rfbA (CUJ91_03375).
Step 2: dTDP-glucose => dTDP-4-oxo-6-deoxy-D-glucose. dTDP-glucose <=> dTDP-4-oxo-6-deoxy-D-glucose + H2O (R06513, EC 4.2.1.46). Catalysed by dTDP-glucose 4,6-dehydratase: rfbB (CUJ91_03370).
Step 3: dTDP-4-oxo-6-deoxy-D-glucose <=> dTDP-4-dehydro-beta-L-rhamnose (R06514, EC 5.1.3.13). Catalysed by dTDP-4-dehydrorhamnose 3,5-epimerase: rfbC (CUJ91_03380), rfbC (CUJ91_06420).
Step 4: dTDP-4-dehydro-beta-L-rhamnose => dTDP-L-rhamnose. dTDP-L-rhamnose + NADP+ <=> dTDP-4-dehydro-beta-L-rhamnose + NADPH + H+ (R02777, EC 1.1.1.133). Catalysed by dTDP-4-dehydrorhamnose reductase: rfbD (CUJ91_03385), CUJ91_06115.

## UDP-MurNAc biosynthesis, anhMurNAc => UDP-MurNAc (module M00996, complete in this genome)
Step 1: 1,6-Anhydro-N-acetyl-beta-muramate => N-Acetylmuramic acid 6-phosphate. ATP + 1,6-Anhydro-N-acetyl-beta-muramate + H2O <=> ADP + N-Acetylmuramic acid 6-phosphate (R12755, EC 2.7.1.170). Catalysed by anhydro-N-acetylmuramic acid kinase: CUJ91_15135.
Step 2: N-Acetylmuramic acid 6-phosphate => N-Acetylmuramate. N-Acetylmuramic acid 6-phosphate + H2O <=> N-Acetylmuramate + Orthophosphate (R11785, EC 3.1.3.105). Catalysed by N-acetyl-D-muramate 6-phosphate phosphatase: gph (CUJ91_13470).
Step 3: N-Acetylmuramate => N-Acetylmuramic acid alpha-1-phosphate. N-Acetylmuramate + ATP <=> N-Acetylmuramic acid alpha-1-phosphate + ADP (R11024, EC 2.7.1.221). Catalysed by N-acetylmuramate 1-kinase: CUJ91_02320.
Step 4: N-Acetylmuramic acid alpha-1-phosphate => UDP-N-acetylmuramate. N-Acetylmuramic acid alpha-1-phosphate + UTP <=> UDP-N-acetylmuramate + Diphosphate (R11025, EC 2.7.7.99). Catalysed by N-acetyl-alpha-D-muramate 1-phosphate uridylyltransferase: CUJ91_02315.

## GDP-Man biosynthesis, Fru-6P => GDP-Man (module M01000, complete in this genome)
Step 1: D-Fructose 6-phosphate <=> D-Mannose 6-phosphate. D-Mannose 6-phosphate <=> D-Fructose 6-phosphate (R00772, EC 5.3.1.8). Catalysed by mannose-1-phosphate guanylyltransferase / mannose-6-phosphate isomerase: CUJ91_03010, CUJ91_03390, CUJ91_08745, CUJ91_20785.
Step 2: D-Mannose 6-phosphate <=> D-Mannose 1-phosphate (R01818, EC 5.4.2.8). Catalysed by phosphomannomutase / phosphoglucomutase: CUJ91_03655.
Step 3: D-Mannose 1-phosphate => GDP-mannose. GTP + D-Mannose 1-phosphate <=> Diphosphate + GDP-mannose (R00885, EC 2.7.7.13). Catalysed by mannose-1-phosphate guanylyltransferase / mannose-6-phosphate isomerase: CUJ91_03010, CUJ91_03390, CUJ91_08745, CUJ91_20785.

## GDP-6-deoxy-Tal biosynthesis, GDP-Man => GDP-6-deoxy-Tal (module M01019, complete in this genome)
Step 1: GDP-mannose => GDP-4-dehydro-6-deoxy-D-mannose. GDP-mannose <=> GDP-4-dehydro-6-deoxy-D-mannose + H2O (R00888, EC 4.2.1.47). Catalysed by GDPmannose 4,6-dehydratase: gmd (CUJ91_03030), gmd (CUJ91_08805).
Step 2: GDP-4-dehydro-6-deoxy-D-mannose => GDP-6-deoxy-D-talose. GDP-6-deoxy-D-talose + NAD+ <=> GDP-4-dehydro-6-deoxy-D-mannose + NADH + H+ (R03396, EC 1.1.1.135). Catalysed by GDP-6-deoxy-D-talose 4-dehydrogenase: CUJ91_03365. Alternatively: GDP-6-deoxy-D-talose + NADP+ <=> GDP-4-dehydro-6-deoxy-D-mannose + NADPH + H+ (R03398, EC 1.1.1.135). Catalysed by GDP-6-deoxy-D-talose 4-dehydrogenase: CUJ91_03365.

## GDP-DDmanHep biosynthesis, sedoheptulose-7P => GDP-DDmanHep (module M01028, partly present)
Step 1: Sedoheptulose 7-phosphate <=> D-glycero-alpha-D-manno-Heptose 7-phosphate (R09769, EC 5.3.1.28). Catalysed by D-sedoheptulose 7-phosphate isomerase: CUJ91_01030.
Step 2: D-glycero-alpha-D-manno-Heptose 7-phosphate => D-glycero-alpha-D-manno-Heptose 1,7-bisphosphate. Reaction R09770. No gene is listed for this step.
Step 3: D-glycero-alpha-D-manno-Heptose 1,7-bisphosphate => D-glycero-alpha-D-manno-Heptose 1-phosphate. D-glycero-alpha-D-manno-Heptose 1,7-bisphosphate + H2O <=> D-glycero-alpha-D-manno-Heptose 1-phosphate + Orthophosphate (R09771, EC 3.1.3.83). Catalysed by D-glycero-D-manno-heptose 1,7-bisphosphate phosphatase: CUJ91_02370, CUJ91_20280.
Step 4: D-glycero-alpha-D-manno-Heptose 1-phosphate => GDP-D-glycero-alpha-D-manno-heptose. Reaction R09772. No gene is listed for this step.

## UDP-Xyl/L-Ara biosynthesis, UDP-Glc => UDP-Xyl => UDP-L-Ala (module M00997, partly present)
Step 1: UDP-glucose => UDP-glucuronate. UDP-glucose + H2O + 2 NAD+ <=> UDP-glucuronate + 2 NADH + 2 H+ (R00286, EC 1.1.1.22). Catalysed by UDPglucose 6-dehydrogenase: CUJ91_13400.
Step 2: UDP-glucuronate => UDP-D-xylose. UDP-glucuronate <=> UDP-D-xylose + CO2 (R01384, EC 4.1.1.35). Catalysed by UDP-glucuronate decarboxylase: CUJ91_20250.
Step 3: UDP-D-xylose <=> UDP-L-arabinose. Reaction R01473. No gene is listed for this step.

## Further reactions
CDP-4-dehydro-6-deoxy-D-glucose => CDP-4-dehydro-3,6-dideoxy-D-glucose. CDP-4-dehydro-3,6-dideoxy-D-glucose + NAD+ + H2O <=> CDP-4-dehydro-6-deoxy-D-glucose + NADH + H+ (R03391, EC 1.17.1.1). Catalysed by CDP-4-dehydro-6-deoxyglucose reductase, E3: CUJ91_14085.
CDP-4-dehydro-6-deoxy-D-glucose => CDP-4-dehydro-3,6-dideoxy-D-glucose. CDP-4-dehydro-3,6-dideoxy-D-glucose + NADP+ + H2O <=> CDP-4-dehydro-6-deoxy-D-glucose + NADPH + H+ (R03392, EC 1.17.1.1). Catalysed by CDP-4-dehydro-6-deoxyglucose reductase, E3: CUJ91_14085.
GDP-4-dehydro-6-deoxy-D-mannose => GDP-L-fucose. GDP-L-fucose + NADP+ <=> GDP-4-dehydro-6-deoxy-D-mannose + NADPH + H+ (R05692, EC 1.1.1.271). Catalysed by GDP-L-fucose synthase: CUJ91_03035.
UDP-N-acetyl-alpha-D-glucosamine <=> UDP-N-acetyl-D-mannosamine (R00420, EC 5.1.3.14). Catalysed by UDP-N-acetylglucosamine 2-epimerase (non-hydrolysing): CUJ91_03415, CUJ91_06440.
UDP-glucose <=> UDP-alpha-D-galactose (R00291, EC 5.1.3.2). Catalysed by UDP-glucose 4-epimerase: galE (CUJ91_03635), galE (CUJ91_33710).
D-Glucose 1-phosphate => ADP-glucose. ATP + D-Glucose 1-phosphate <=> Diphosphate + ADP-glucose (R00948, EC 2.7.7.27). Catalysed by glucose-1-phosphate adenylyltransferase: glgC (CUJ91_06585).
alpha-D-Glucose 6-phosphate <=> D-Fructose 6-phosphate (R13199, EC 5.3.1.9). Catalysed by glucose-6-phosphate isomerase: CUJ91_08550.
N-Acetyl-D-glucosamine => N-Acetyl-alpha-D-glucosamine 1-phosphate. N-Acetyl-D-glucosamine + ATP <=> N-Acetyl-alpha-D-glucosamine 1-phosphate + ADP (R08968, EC 2.7.1.162, 2.7.1.-). Catalysed by N-acetylmuramate 1-kinase: CUJ91_02320.
D-Fructose => D-Fructose 6-phosphate. ATP + D-Fructose <=> ADP + D-Fructose 6-phosphate (R00760, EC 2.7.1.4). Catalysed by fructokinase: CUJ91_01125.

## Modules complete in this genome
CMP-KDO biosynthesis, ribulose-5P => CMP-KDO (M00063)
ADP-LDmanHep biosynthesis, sedoheptulose-7P => ADP-LDmanHep (M00064)
UDP-Glc biosynthesis, Glc => UDP-Glc (M00549)
dTDP-L-Rha biosynthesis, Glc-1P => dTDP-L-Rha (M00793)
UDP-GlcNAc biosynthesis, prokaryotes, Fru-6P => UDP-GlcNAc (M00909)
UDP-MurNAc biosynthesis, Fru-6P => UDP-MurNAc (M00995)
GDP-L-Fuc biosynthesis, GDP-Man => GDP-L-Fuc (M01016)
UDP-MurNAc biosynthesis, anhMurNAc => UDP-MurNAc (M00996)
GDP-Man biosynthesis, Fru-6P => GDP-Man (M01000)
GDP-6-deoxy-Tal biosynthesis, GDP-Man => GDP-6-deoxy-Tal (M01019)
